SRR9221928.asm1 (Gibbons-Lab/2021_microbiome_course_data): NAD Metabolism
Organism: an organism or community that the file does not name
6 reactions and 6 genes.
The model file names no subsystems; reactions are grouped by the subsystem or pathway that their identifiers have in BiGG, VMH, KEGG or MetaCyc, so a group may be only a fragment of its pathway.

- Deamino-NAD+ + H2O → AMP + 2 H+ + Nicotinate D-ribonucleotide in the cytosol. Deamino-NAD+ nucleotidohydrolase (EC 3.6.1.22, 3.6.1.9), encoded by k141_257_30 or k141_293_146. KEGG R03004; MetaNetX MNXR97624.
- H2O + Nicotinate D-ribonucleotide → Nicotinate D-ribonucleoside + Phosphate in the cytosol. 5'-nucleotidase (EC 3.1.3.-, 3.1.3.5), encoded by k141_276_54. Rhea 30935, 30936; KEGG R03346; MetaNetX MNXR102027.
- ATP + Deamino-NAD+ + L-Glutamine + H2O → AMP + L-Glutamate + H+ + NAD+ + Diphosphate in the cytosol. Nicotinate-mononucleotide adenylyltransferase (EC 6.3.5.1), encoded by k141_107_45. Rhea 24384, 24385; KEGG R00257; MetaNetX MNXR97678.
- H2O + NMN → Phosphate + N Ribosylnicotinamide in the cytosol. Nicotinamide ribonucleotide phosphohydrolase (EC 3.1.3.-, 3.1.3.5), encoded by k141_276_54. Rhea 30815, 30816; KEGG R02323; MetaNetX MNXR101970.
- Phosphate + N Ribosylnicotinamide ⇌ H+ + Nicotinamide + Alpha-D-Ribose 1-phosphate in the cytosol. Purine nucleoside phosphorylase (EC 2.4.2.1), encoded by k141_268_72 or k141_293_348. KEGG R02294; MetaNetX MNXR103048.
- H+ + Nicotinate + Alpha-D-Ribose 1-phosphate → Nicotinate D-ribonucleoside + Phosphate in the cytosol. Nucleotide phosphatase (EC 2.4.2.1), encoded by k141_268_72. KEGG R02295; MetaNetX MNXR102011.